# Cardiolipin Biosynthesis CL(a-13:0/a-25:0/a-13:0/i-19:0) (SMP0044965, PW045869)

Organism: Homo sapiens
Category: Disease

## Summary
Cardiolipin (CL) is an important component of the inner mitochondrial membrane where it constitutes about 20% of the total lipid composition. It is essential for the optimal function of numerous enzymes that are involved in mitochondrial energy metabolism. (Wikipedia) Cardiolipin biosynthesis occurs mainly in the mitochondria, but there also exists an alternative synthesis route for CDP-diacylglycerol that takes place in the endoplasmic reticulum. This second route may supplement this pathway. All membrane-localized enzymes are coloured dark green in the image. First, dihydroxyacetone phosphate (or glycerone phosphate) from glycolysis is used by the cytosolic enzyme glycerol-3-phosphate dehydrogenase [NAD(+)] to synthesize sn-glycerol 3-phosphate. Second, the mitochondrial outer membrane enzyme glycerol-3-phosphate acyltransferase esterifies an acyl-group to the sn-1 position of sn-glycerol 3-phosphate to form 1-acyl-sn-glycerol 3-phosphate (lysophosphatidic acid or LPA). Third, the enzyme 1-acyl-sn-glycerol-3-phosphate acyltransferase converts LPA into phosphatidic acid (PA or 1,2-diacyl-sn-glycerol 3-phosphate) by esterifying an acyl-group to the sn-2 position of the glycerol backbone. PA is then transferred to the inner mitochondrial membrane to continue cardiolipin synthesis. Fourth, magnesium-dependent phosphatidate cytidylyltransferase catalyzes the conversion of PA into CDP-diacylglycerol. Fifth, CDP-diacylglycerol--glycerol-3-phosphate 3-phosphatidyltransferase synthesizes phosphatidylglycerophosphate (PGP). Sixth, phosphatidylglycerophosphatase and protein-tyrosine phosphatase dephosphorylates PGP to form phosphatidylglycerol (PG). Last, cardiolipin synthase catalyzes the synthesis of cardiolipin by transferring a phosphatidyl group from a second CDP-diacylglycerol to PG. It requires a divalent metal cation cofactor. Newly synthesized cardiolipins undergo remodeling, a process carried out by the enzyme tafazzin. A mutated tafazzin gene disrupts this post-synthetic remodeling and causes Barth syndrome (BTHS), an X-linked human disease (PMID: 16973164). BTHS patients seem to lack acyl specificity and consequently, many potential cardiolipin species can exist (PMID: 16226238).

## Proteins
Phosphatidate cytidylyltransferase 2 (CDS2, O95674); Cardiolipin synthase (CRLS1, Q9UJA2); CDP-diacylglycerol--glycerol-3-phosphate 3-phosphatidyltransferase, mitochondrial (PGS1, Q32NB8); Glycerol-3-phosphate acyltransferase 1, mitochondrial (GPAM, Q9HCL2); Glycerol-3-phosphate dehydrogenase [NAD(+)], cytoplasmic (GPD1, P21695); Phosphatidylglycerophosphatase and protein-tyrosine phosphatase 1 (PTPMT1, Q8WUK0); 1-acyl-sn-glycerol-3-phosphate acyltransferase epsilon (AGPAT5, Q9NUQ2)

## Metabolites
Anteisopentacosanoyl-CoA; Anteisotridecanoyl-CoA; CDP-DG(a-13:0/a-25:0); CDP-DG(a-13:0/i-19:0); CL(a-13:0/a-25:0/a-13:0/i-19:0); Coenzyme A; Cytidine monophosphate; Cytidine triphosphate; Dihydroxyacetone phosphate; Glycerol 3-phosphate; Hydrogen Ion; LPA(a-13:0/0:0); NAD; NADH; PA(a-13:0/a-25:0); PG(a-13:0/a-25:0); PGP(a-13:0/a-25:0); Phosphate; Pyrophosphate; Water

## Steps
1. NADH + Dihydroxyacetone phosphate + Hydrogen Ion => NAD + Glycerol 3-phosphate; enzyme: Glycerol-3-phosphate dehydrogenase [NAD(+)], cytoplasmic (GPD1)
2. Anteisotridecanoyl-CoA + Glycerol 3-phosphate => Coenzyme A + LPA(a-13:0/0:0); enzyme: Glycerol-3-phosphate acyltransferase 1, mitochondrial (GPAM)
3. Anteisopentacosanoyl-CoA + LPA(a-13:0/0:0) => Coenzyme A + PA(a-13:0/a-25:0); enzyme: 1-acyl-sn-glycerol-3-phosphate acyltransferase epsilon (AGPAT5)
4. Cytidine triphosphate + PA(a-13:0/a-25:0) => CDP-DG(a-13:0/a-25:0) + Pyrophosphate; enzyme: Phosphatidate cytidylyltransferase 2 (CDS2); EC 2.7.7.41
5. CDP-DG(a-13:0/a-25:0) + Glycerol 3-phosphate => PGP(a-13:0/a-25:0) + Cytidine monophosphate; enzyme: CDP-diacylglycerol--glycerol-3-phosphate 3-phosphatidyltransferase, mitochondrial (PGS1); EC 2.7.8.5
6. PGP(a-13:0/a-25:0) + Water => PG(a-13:0/a-25:0) + Phosphate; enzyme: Phosphatidylglycerophosphatase and protein-tyrosine phosphatase 1 (PTPMT1)
7. CDP-DG(a-13:0/i-19:0) + PG(a-13:0/a-25:0) => Cytidine monophosphate + CL(a-13:0/a-25:0/a-13:0/i-19:0); enzyme: Cardiolipin synthase (CRLS1)

## Linked pathways
Glycolysis via Dihydroxyacetone phosphate

## References
PMID 16678169, PMID 21173190, PMID 22409430, PMID 18238778, PMID 16460752, PMID 24549054, PMID 7772607, PMID 14702039, PMID 17974005